One subsystem of AGORA2 Escherichia coli DEC11E, a genome-scale metabolic model of Escherichia coli DEC11E, version 2.01: 19 reactions and 26 genes.

1. L-aspartate oxidase, EC 1.4.3.16
   L-aspartate + Water + O2 => Hydrogen peroxide + Ammonium + Oxaloacetate  (cytosol)
   Genes: BD12_RS09970 or WP_001094499.1

2. L-aspartate oxidase, EC 1.4.3.16
   L-aspartate + Fumarate => proton + Iminoaspartate + Succinate  (cytosol)

3. quinolinate synthase, EC 4.1.99.-
   Dihydroxyacetone phosphate + Iminoaspartate => 2 Water + hydrogenphosphate + quinolinate(2-)  (cytosol)
   Genes: 868190.3.831.peg

4. Nicotinate-Nucleotide Diphosphorylase (Carboxylating), EC 2.4.2.19
   2 proton + 5-Phospho-alpha-D-ribose 1-diphosphate + quinolinate(2-) => Carbon dioxide + Nicotinate D-ribonucleotide + Diphosphate  (cytosol)
   Genes: 868190.3.148.peg

5. Nicotinate-Nucleotide Adenylyltransferase, EC 2.7.7.1, 2.7.7.18
   ATP + proton + Nicotinate D-ribonucleotide => Deamino-NAD+ + Diphosphate  (cytosol)
   Genes: 868190.3.731.peg

6. NAD synthase (nh3), EC 6.3.1.5, 6.3.5.1
   ATP + Deamino-NAD+ + Ammonium => AMP + proton + Nicotinamide adenine dinucleotide + Diphosphate  (cytosol)
   Genes: 868190.3.1888.peg

7. NAD Synthase (Glutamine-Hydrolysing), EC 6.3.5.1
   ATP + Deamino-NAD+ + L-glutamine + Water => AMP + L-glutamate + proton + Nicotinamide adenine dinucleotide + Diphosphate  (cytosol)
   Genes: WP_001435791.1

8. Nicotinate-nucleotide dimethylbenzimidazole phosphoribosyltransferase, EC 2.4.2.21
   5,6-Dimethylbenzimidazole + Nicotinate D-ribonucleotide => N1-(5-Phospho-alpha-D-ribosyl)-5,6-dimethylbenzimidazole + proton + Nicotinate  (cytosol)
   Genes: WP_001193798.1 or BD12_RS12930

9. NAPRTase, EC 2.4.2.11
   proton + Nicotinate + 5-Phospho-alpha-D-ribose 1-diphosphate => Nicotinate D-ribonucleotide + Diphosphate  (cytosol)
   Genes: WP_001299049.1 or BD12_RS18585

10. Nicotinate D-Ribonucleotide Phosphohydrolase, EC 3.1.3.-, 3.1.3.5
   Water + Nicotinate D-ribonucleotide => Nicotinate D-ribonucleoside + hydrogenphosphate  (cytosol)
   Genes: BD12_RS20995

11. nucleotide phosphatase, EC 2.4.2.1
   proton + Nicotinate + alpha-D-Ribose 1-phosphate <=> Nicotinate D-ribonucleoside + hydrogenphosphate  (cytosol)
   Genes: BD12_RS23380 or (WP_000084573.1 or WP_000224877.1)

12. L-aspartate oxidase, EC 1.4.3.16
   L-aspartate + O2 => Hydrogen peroxide + proton + Iminoaspartate  (cytosol)
   Genes: 868190.3.2954.peg

13. NAD Kinase, EC 2.7.1.23
   ATP + Nicotinamide adenine dinucleotide => ADP + proton + Nicotinamide adenine dinucleotide phosphate  (cytosol)
   Genes: BD12_RS09780

14. NAD kinase (dTTP), EC 2.7.1.23
   dTTP + Nicotinamide adenine dinucleotide => dTDP + proton + Nicotinamide adenine dinucleotide phosphate  (cytosol)
   Genes: BD12_RS09780

15. nicotinamide-nucleotide adenylyltransferase, EC 2.7.7.1, 2.7.7.18
   ATP + proton + NMN => Nicotinamide adenine dinucleotide + Diphosphate  (cytosol)
   Genes: BD12_RS23350 or BD12_RS20080

16. NMN phosphatase, EC 3.1.3.2
   ADP + proton + NMN => ATP + N-Ribosylnicotinamide  (cytosol)
   Genes: BD12_RS23350 or BD12_RS23195

17. Purine-Nucleoside Phosphorylase, EC 2.4.2.-, 2.4.2.1
   hydrogenphosphate + N-Ribosylnicotinamide <=> proton + Nicotinamide + alpha-D-Ribose 1-phosphate  (cytosol)
   Genes: BD12_RS23380 or (WP_000224877.1 or WP_000084573.1)

18. nicotinamidase, EC 3.5.1.19
   Water + Nicotinamide => Nicotinate + Ammonium  (cytosol)
   Genes: BD12_RS14675

19. NAD(P) transhydrogenase (B-specific), EC 1.6.1.1
   Nicotinamide adenine dinucleotide + Nicotinamide adenine dinucleotide phosphate - reduced <=> Nicotinamide adenine dinucleotide - reduced + Nicotinamide adenine dinucleotide phosphate  (cytosol)
   Genes: (BD12_RS02995 or WP_001120810.1) or BD12_RS15470 or (WP_000014036.1 or BD12_RS15475)

Genes: BD12_RS09970, WP_001094499.1, 868190.3.2954.peg, BD12_RS09780, 868190.3.1888.peg, WP_001435791.1, WP_001299049.1, BD12_RS18585, BD12_RS23350, BD12_RS20080, BD12_RS23195, BD12_RS14675, 868190.3.731.peg, WP_001193798.1, BD12_RS12930, 868190.3.148.peg, BD12_RS23380, WP_000084573.1, WP_000224877.1, BD12_RS20995, 868190.3.831.peg, BD12_RS02995, WP_001120810.1, BD12_RS15470, WP_000014036.1, BD12_RS15475

Subsystem: NAD metabolism